One subsystem of BiGGr 562_33282, a genome-scale metabolic model of Escherichia coli (genome 562.33282): 9 reactions and 11 genes.
The model file names no subsystems; reactions are grouped by the subsystem or pathway that their identifiers have in BiGG, VMH, KEGG or MetaCyc, so a group may be only a fragment of its pathway.

reaction | equation | compartment | EC | gene rule | PMID
methylglyoxal synthase | glycerone phosphate(2-) → methylglyoxal + phosphate | cytosol | 4.2.3.3 | MJBJOAOO_01991 | -
lactoylglutathione lyase | glutathionate(1-) + methylglyoxal → (R)-S-lactoylglutathionate(1-) | cytosol | 4.4.1.5 | MJBJOAOO_02741 | -
hydroxyacylglutathione hydrolase | H2O + (R)-S-lactoylglutathionate(1-) → glutathionate(1-) + hydron + (R)-lactate | cytosol | 3.1.2.6 | MJBJOAOO_03872 | -
aldose reductase (methylglyoxal) | hydron + methylglyoxal + NADPH(4-) → hydroxyacetone + NADP(3-) | cytosol | 1.1.1, 1.1.1.- | MJBJOAOO_00689 or MJBJOAOO_03877 or MJBJOAOO_02865 or MJBJOAOO_00698 or MJBJOAOO_03798 | -
L-Lactaldehyde:NADP+ 1-oxidoreductase | hydron + methylglyoxal + NADPH(4-) → (S)-lactaldehyde + NADP(3-) | cytosol | 1.1.1.283, 1.2.1.49 | - | -
D-Lactaldehyde:NAD+ 1-oxidoreductase | hydron + methylglyoxal + NADH(2-) → (R)-lactaldehyde + NAD(1-) | cytosol | 1.1.1.78, 1.1.1.79 | MJBJOAOO_04592 | -
aldose reductase (methylglyoxal) (nadh) | hydron + methylglyoxal + NADH(2-) → hydroxyacetone + NAD(1-) | cytosol | - | GAP | -
glyoxalase III | H2O + methylglyoxal → hydron + (R)-lactate | cytosol | 4.2.1.130 | MJBJOAOO_03059 | -
Aminoacetone:oxygen oxidoreductase(deaminating)(flavin-containing) | ammonioacetone + H2O + dioxygen → hydrogen peroxide + methylglyoxal + ammonium | cytosol | 1.4.3.21, 1.4.3.4, 1.4.3.6 | - | -

Subsystem: Methylglyoxal Metabolism